Lactobacillus plantarum strain BLS41 (Tjmoutinho/Lactobacillus): superpathway of chorismate metabolism
Organism: Lactiplantibacillus plantarum
3 reactions and 2 genes.
The model file names no subsystems; reactions are grouped by the subsystem or pathway that their identifiers have in BiGG, VMH, KEGG or MetaCyc, so a group may be only a fragment of its pathway.

reaction | equation | compartment | EC | gene rule | PMID
rxn00299_c: GTP 7,8-8,9-dihydrolase | H2O + GTP → Formate + H+ + 7,8-Dihydroneopterin 3'-triphosphate | cytosol | 3.5.4.16 | 1590_._468_._peg_._1651 or 1590_._468_._peg_._1678 | -
rxn08333_c: 1,4-dihydroxy-2-naphthoate octaprenyltransferase | 1-4-Dihydroxy-2-naphthoate + Farnesylfarnesylgeraniol → CO2 + PPi + 2-Demethylmenaquinol 8 | cytosol | 2.5.1.74 | - | -
rxn08130_c: S-adenosylmethione:2-demthylmenaquinole methyltransferase (menaquinone 8) | S-Adenosyl-L-methionine + 2-Demethylmenaquinol 8 → S-Adenosyl-homocysteine + H+ + Menaquinol 8 | cytosol | 2.1.1.163 | - | -